Cardiolipin Biosynthesis CL(18:0/22:5(4Z,7Z,10Z,13Z,16Z)/20:4(5Z,8Z,11Z,14Z)/22:5(7Z,10Z,13Z,16Z,19Z)) (SMP0028307, PW029184)

Organism: Homo sapiens
Category: Metabolic

Description:
Cardiolipin (CL) is an important component of the inner mitochondrial membrane where it constitutes about 20% of the total lipid composition. It is essential for the optimal function of numerous enzymes that are involved in mitochondrial energy metabolism. (Wikipedia) Cardiolipin biosynthesis occurs mainly in the mitochondria, but there also exists an alternative synthesis route for CDP-diacylglycerol that takes place in the endoplasmic reticulum. This second route may supplement this pathway. All membrane-localized enzymes are coloured dark green in the image. First, dihydroxyacetone phosphate (or glycerone phosphate) from glycolysis is used by the cytosolic enzyme glycerol-3-phosphate dehydrogenase [NAD(+)] to synthesize sn-glycerol 3-phosphate. Second, the mitochondrial outer membrane enzyme glycerol-3-phosphate acyltransferase esterifies an acyl-group to the sn-1 position of sn-glycerol 3-phosphate to form 1-acyl-sn-glycerol 3-phosphate (lysophosphatidic acid or LPA). Third, the enzyme 1-acyl-sn-glycerol-3-phosphate acyltransferase converts LPA into phosphatidic acid (PA or 1,2-diacyl-sn-glycerol 3-phosphate) by esterifying an acyl-group to the sn-2 position of the glycerol backbone. PA is then transferred to the inner mitochondrial membrane to continue cardiolipin synthesis. Fourth, magnesium-dependent phosphatidate cytidylyltransferase catalyzes the conversion of PA into CDP-diacylglycerol. Fifth, CDP-diacylglycerol--glycerol-3-phosphate 3-phosphatidyltransferase synthesizes phosphatidylglycerophosphate (PGP). Sixth, phosphatidylglycerophosphatase and protein-tyrosine phosphatase dephosphorylates PGP to form phosphatidylglycerol (PG). Last, cardiolipin synthase catalyzes the synthesis of cardiolipin by transferring a phosphatidyl group from a second CDP-diacylglycerol to PG. It requires a divalent metal cation cofactor.

Reactions:
1. NADH + Dihydroxyacetone phosphate + Hydrogen Ion => NAD + Glycerol 3-phosphate; enzyme: Glycerol-3-phosphate dehydrogenase [NAD(+)], cytoplasmic (GPD1)
2. Stearoyl-CoA + Glycerol 3-phosphate => Coenzyme A + LPA(18:0/0:0); enzyme: Glycerol-3-phosphate acyltransferase 1, mitochondrial (GPAM)
3. Osbondoyl-CoA + LPA(18:0/0:0) => Coenzyme A + PA(18:0/22:5(4Z,7Z,10Z,13Z,16Z)); enzyme: 1-acyl-sn-glycerol-3-phosphate acyltransferase epsilon (AGPAT5)
4. Cytidine triphosphate + PA(18:0/22:5(4Z,7Z,10Z,13Z,16Z)) => CDP-DG(18:0/22:5(4Z,7Z,10Z,13Z,16Z)) + Pyrophosphate; enzyme: Phosphatidate cytidylyltransferase 2 (CDS2); EC 2.7.7.41
5. CDP-DG(18:0/22:5(4Z,7Z,10Z,13Z,16Z)) + Glycerol 3-phosphate => Cytidine monophosphate + PGP(18:0/22:5(4Z,7Z,10Z,13Z,16Z)); enzyme: CDP-diacylglycerol--glycerol-3-phosphate 3-phosphatidyltransferase, mitochondrial (PGS1); EC 2.7.8.5
6. Water + PGP(18:0/22:5(4Z,7Z,10Z,13Z,16Z)) => PG(18:0/22:5(4Z,7Z,10Z,13Z,16Z)) + Phosphate; enzyme: Phosphatidylglycerophosphatase and protein-tyrosine phosphatase 1 (PTPMT1)
7. CDP-DG(20:4(5Z,8Z,11Z,14Z)/22:5(7Z,10Z,13Z,16Z,19Z)) + PG(18:0/22:5(4Z,7Z,10Z,13Z,16Z)) => Cytidine monophosphate + CL(18:0/22:5(4Z,7Z,10Z,13Z,16Z)/20:4(5Z,8Z,11Z,14Z)/22:5(7Z,10Z,13Z,16Z,19Z)); enzyme: Cardiolipin synthase (CRLS1)

Linked pathways:
Glycolysis via Dihydroxyacetone phosphate

Proteins:
Phosphatidate cytidylyltransferase 2 (CDS2, O95674); Cardiolipin synthase (CRLS1, Q9UJA2); CDP-diacylglycerol--glycerol-3-phosphate 3-phosphatidyltransferase, mitochondrial (PGS1, Q32NB8); Glycerol-3-phosphate acyltransferase 1, mitochondrial (GPAM, Q9HCL2); Glycerol-3-phosphate dehydrogenase [NAD(+)], cytoplasmic (GPD1, P21695); Phosphatidylglycerophosphatase and protein-tyrosine phosphatase 1 (PTPMT1, Q8WUK0); 1-acyl-sn-glycerol-3-phosphate acyltransferase epsilon (AGPAT5, Q9NUQ2)

Metabolites:
CDP-DG(18:0/22:5(4Z,7Z,10Z,13Z,16Z)); CDP-DG(20:4(5Z,8Z,11Z,14Z)/22:5(7Z,10Z,13Z,16Z,19Z)); CL(18:0/22:5(4Z,7Z,10Z,13Z,16Z)/20:4(5Z,8Z,11Z,14Z)/22:5(7Z,10Z,13Z,16Z,19Z)); Coenzyme A; Cytidine monophosphate; Cytidine triphosphate; Dihydroxyacetone phosphate; Glycerol 3-phosphate; Hydrogen Ion; LPA(18:0/0:0); NAD; NADH; Osbondoyl-CoA; PA(18:0/22:5(4Z,7Z,10Z,13Z,16Z)); PG(18:0/22:5(4Z,7Z,10Z,13Z,16Z)); PGP(18:0/22:5(4Z,7Z,10Z,13Z,16Z)); Phosphate; Pyrophosphate; Stearoyl-CoA; Water

References:
PMID 16678169, PMID 21173190, PMID 22409430, PMID 18238778, PMID 16460752, PMID 24549054, PMID 7772607, PMID 14702039, PMID 17974005